195.3313 (emmamglass/PATHGENN): Cysteine and methionine metabolism
Organism: Campylobacter coli
22 reactions and 20 genes.
The model file names no subsystems; reactions are grouped by the subsystem or pathway that their identifiers have in BiGG, VMH, KEGG or MetaCyc, so a group may be only a fragment of its pathway.
The model names genes by KEGG entries, such as ccoi:YSU_03175. These are probably homologs, not this organism's own genes.

1. 3-Mercaptolactate:NAD+ oxidoreductase, EC 1.1.1.27
   3-Mercaptolactate + NAD ⇌ Mercaptopyruvate + NADH + H+  (cytosol)
   Genes: ccoi:YSU_03175

2. CGT, EC 2.6.1.1, 2.6.1.3
   L-Glutamate + Mercaptopyruvate ⇌ L-Cysteine + 2-Oxoglutarate  (cytosol)
   Genes: ccc:G157_05110

3. L-Cysteate:2-oxoglutarate aminotransferase, EC 2.6.1.1
   L-Cysteate + 2-Oxoglutarate ⇌ 3-Sulfopyruvate + L-Glutamate  (cytosol)
   Genes: ccc:G157_05110

4. 3-Sulfino-L-Alanine:2-Oxoglutarate Aminotransferase, EC 2.6.1.1
   3-Sulfinoalanine + 2-Oxoglutarate ⇌ 3-Sulfinopyruvate + L-Glutamate  (cytosol)
   Genes: ccc:G157_05110

5. (R)-2-hydroxyacid:NAD+ oxidoreductase, EC 1.1.1.272, 1.1.1.337
   (2R)-3-Sulfolactate + NAD ⇌ NADH + H+ + 3-Sulfopyruvate  (cytosol)
   Genes: ccq:N149_0521

6. L-Cysteine Hydrogen-Sulfide-Lyase (Deaminating; Pyruvate-Forming), EC 4.1.99.1, 4.4.1.1, 4.4.1.28
   H2O + L-Cysteine → NH3 + Pyruvate + H+ + H2S  (cytosol)
   Genes: ccf:YSQ_01900

7. L-Cystine L-Cysteine-Lyase (Deaminating), EC 4.4.1.1, 4.4.1.8
   L-Cystine + H2O ⇌ Thiocysteine + NH3 + Pyruvate  (cytosol)
   Genes: ccf:YSQ_01900

8. Cysteine Synthase, EC 2.5.1.47, 2.5.1.65
   H2S + O-Acetyl-L-serine → Acetate + L-Cysteine  (cytosol)
   Genes: ccq:N149_0886

9. O-Acetyl-L-Homoserine:Hydrogen Sulfide S-(3-Amino-3-Carboxypropyl)Transferase, EC 2.5.1.49, 4.2.99.10
   H2S + O-Acetyl-L-homoserine → Acetate + Homocysteine  (cytosol)
   Genes: ccof:VC76_08605

10. 5-Methyltetrahydrofolate:L-homocysteine S-methyltransferase, EC 2.1.1.13
   Homocysteine + 5-Methyltetrahydrofolate ⇌ Tetrahydrofolate + L-Methionine  (cytosol)
   Genes: daa:AKL17_2636

11. Methionine Adenosyltransferase, EC 2.5.1.6
   H2O + ATP + L-Methionine → Phosphate + PPi + S-Adenosyl-L-methionine + H+  (cytosol)
   Genes: ccc:G157_03440

12. DNA (cytosine-5-)-methyltransferase, EC 2.1.1.37
   DNA cytosine + S-Adenosyl-L-methionine ⇌ DNA 5-methylcytosine + S-Adenosyl-homocysteine + H+  (cytosol)
   Genes: mani:DP067_03585 or sgq:SGLAD_v1c04160 or dsw:QR90_05065

13. S-Adenosyl-L-homocysteine homocysteinylribohydrolase, EC 3.2.2.9
   H2O + S-Adenosyl-homocysteine ⇌ S-Ribosylhomocysteine + Adenine  (cytosol)
   Genes: ctak:4412677_00182 or ccc:G157_08105

14. 5'-methylthioadenosine nucleosidase, EC 3.2.2.16, 3.2.2.9
   5-Methylthioadenosine + H2O ⇌ 5-Methylthio-D-ribose + Adenine  (cytosol)
   Genes: ctak:4412677_00182 or ccc:G157_08105

15. S-(5-deoxy-D-ribos-5-yl)-L-homocysteine homocysteine-lyase[(4S)-4,5-dihydroxypentan-2,3-dione-forming], EC 4.4.1.21
   S-Ribosylhomocysteine → N-(3-Oxododecanoyl)homoserine lactone + Homocysteine  (cytosol)
   Genes: ccq:N149_1138

16. 5-Methyltetrahydropteroyltriglutamate---Homocysteine S-Methyltransferase, EC 2.1.1.14
   Homocysteine + 5-Methyltetrahydropteroyltri-L-glutamate → L-Methionine + Tetrahydropteroyltri-L-glutamate  (cytosol)
   Genes: ccoi:YSU_03015 or ccc:G157_06130

17. 5-Methylthio-5-deoxy-D-ribose-1-phosphate ketol-isomerase, EC 5.3.1.23
   methylthioribose-1-phosphate ⇌ methylthioribulose-1-phosphate  (cytosol)
   Genes: aae:aq_2114

18. Homoserine O-Succinyltransferase, EC 2.3.1.46
   Succinyl-CoA + L-Homoserine → O-Succinyl-L-homoserine + CoA  (cytosol)
   Genes: ccf:YSQ_09850

19. Acetyl-CoA:L-homoserine O-acetyltransferase, EC 2.3.1.31
   Acetyl-CoA + L-Homoserine → O-Acetyl-L-homoserine + CoA  (cytosol)
   Genes: ccf:YSQ_09850

20. Beta-cystathionase, EC 4.4.1.8
   (2R)-2-azaniumyl-4-{[(2R)-2-azaniumyl-2-carboxylatoethyl]sulfanyl}butanoate + H2O → NH3 + Pyruvate + Homocysteine  (cytosol)
   Genes: ccf:YSQ_01900

21. L-Serine hydro-lyase (deaminating), EC 4.3.1.17
   L-Serine ⇌ Dehydroalanine + H2O  (cytosol)
   Genes: ccc:G157_00685

22. Serine Acetyltransferase, EC 2.3.1.30
   Acetyl-CoA + L-Serine ⇌ CoA + O-Acetyl-L-serine  (cytosol)
   Genes: ccc:G157_05105

Genes: ccoi:YSU_03175, ccc:G157_05110, ctak:4412677_00182, ccc:G157_08105, ccq:N149_0886, ccc:G157_03440, daa:AKL17_2636, mani:DP067_03585, sgq:SGLAD_v1c04160, dsw:QR90_05065, aae:aq_2114, ccoi:YSU_03015, ccc:G157_06130, ccf:YSQ_09850, ccf:YSQ_01900, ccq:N149_0521, ccc:G157_00685, ccq:N149_1138, ccc:G157_05105, ccof:VC76_08605